One subsystem of 76123.5 (emmamglass/PATHGENN), a genome-scale metabolic model of Hoylesella enoeca: 3 reactions and 2 genes.
The model file names no subsystems; reactions are grouped by the subsystem or pathway that their identifiers have in BiGG, VMH, KEGG or MetaCyc, so a group may be only a fragment of its pathway.
Identifiers like peo:AS203_01405 are KEGG genes, often of other species, which seem to stand in for this genome's matching genes.

reaction | equation | compartment | EC | gene rule | PMID
Biotin:CoA ligase (AMP-forming) | BIOT + ATP => Biotinyl-5-AMP + PPi | cytosol | 6.2.1.11, 6.3.4.10, 6.3.4.11 | peo:AS203_01405 | -
Biotinyl-5'-AMP:apo-[carboxylase] ligase (AMP-forming) | Apo-[carboxylase] + Biotinyl-5-AMP <=> Holo-[carboxylase] + AMP + 2 H+ | cytosol | 6.3.4.10, 6.3.4.11, 6.3.4.15 | peo:AS203_01405 | -
6-Carboxyhexanoyl-Coa:L-Alanine C-Carboxyhexanoyltransferase (Decarboxylating) | Pimeloyl-CoA + L-Alanine + H+ <=> 8-Amino-7-oxononanoate + CoA + CO2 | cytosol | 2.3.1.47 | peo:AS203_08565 | -

Genes: peo:AS203_01405, peo:AS203_08565

Subsystem: Biotin metabolism